One subsystem of Lreu_DSM200016 (Lactobacillus_reuteri_MM41A_GEM), a genome-scale metabolic model of Limosilactobacillus reuteri: 3 reactions and 5 genes.
The model file names no subsystems; reactions are grouped by the subsystem or pathway that their identifiers have in BiGG, VMH, KEGG or MetaCyc, so a group may be only a fragment of its pathway.

- Allantoin + H2O -> Allantoate + H+ in the cytosol. Allantoinase (EC 3.5.2.5), encoded by LREU_RS00625.
- ATP + CO2 + Ammonium <-> ADP + Carbamoyl phosphate + 2 H+ in the cytosol. Carbamate kinase (EC 2.7.2.2), encoded by LLMG_RS11580_missing or LREU_RS02220.
- H+ + NADH + 2 Nitric oxide -> H2O + Nitrous oxide + NAD+ in the cytosol. NADH:flavorubredoxin oxidoreductase (EC 1.7.1.14), encoded by LREU_RS00345 and b2710_missing.

Genes: LREU_RS00625, LLMG_RS11580_missing, LREU_RS02220, LREU_RS00345, b2710_missing

Subsystem: Nitrogen metabolism